One subsystem of AGORA2 Streptococcus agalactiae GB00300, a genome-scale metabolic model of Streptococcus agalactiae GB00300, version 2.01: 10 reactions and 11 genes.

- 2-Dehydropantoate ⇌ 3-methyl-2-oxobutanoate + formaldehyde in the cytosol. 2 dehydropantoate formaldehyde lyase 3 methyl 2 oxobutanoate forming, encoded by SAG0324_RS115500.
- apoprotein + CoA → acyl carrier protein + H+ + adenosine 3,5-bismonophosphate(4-) in the cytosol. acyl-carrier protein synthase (EC 2.7.8.7), encoded by SAG0324_RS120530 or (WP_000448263.1 or SAG0324_RS120455).
- 2-Dehydropantoate + H+ + NADPH → NADP+ + (R)-Pantoate in the cytosol. 2-dehydropantoate 2-reductase (EC 1.1.1.169), encoded by 1154915.3.2077.peg.
- ATP + (R)-Pantothenate → D-4-Phosphopantothenate + ADP + H+ in the cytosol. Pantothenate Kinase (EC 2.7.1.33), encoded by 1154915.3.1817_7.peg.
- D-4-Phosphopantothenate + ATP + L-cysteine → N-((R)-4-Phosphopantothenoyl)-L-cysteine + AMP + H+ + Diphosphate in the cytosol. Phosphopantothenate-Cysteine Ligase (EC 6.3.2.-, 6.3.2.5), encoded by SAG0324_RS117015.
- N-((R)-4-Phosphopantothenoyl)-L-cysteine + H+ → CO2 + Pantetheine 4-phosphate in the cytosol. Phosphopantothenoylcysteine Decarboxylase (EC 4.1.1.36), encoded by 1154915.3.1120.peg.
- ATP + H+ + Pantetheine 4-phosphate → Dephospho-CoA + Diphosphate in the cytosol. Phosphopantetheine Adenylyltransferase (Ec 2.7.7.3), encoded by 1154915.3.1730_15.peg.
- ATP + Dephospho-CoA → ADP + CoA + H+ in the cytosol. Dephospho Coenzyme A Kinase (EC 2.7.1.24), encoded by 1154915.3.1076_12.peg.
- ATP + pantetheine ⇌ ADP + H+ + Pantetheine 4-phosphate in the cytosol. ATP:Pantothenate 4-Phosphotransferase (EC 2.7.1.33), encoded by 1154915.3.1817_7.peg.
- D-4-Phosphopantothenate + CTP + L-cysteine → N-((R)-4-Phosphopantothenoyl)-L-cysteine + CMP + H+ + Diphosphate in the cytosol. (R)-4-Phosphopantothenate:L-Cysteine Ligase Ec:6.3.2.5, encoded by 1154915.3.1119.peg.

Genes: SAG0324_RS115500, SAG0324_RS120530, WP_000448263.1, SAG0324_RS120455, 1154915.3.1076_12.peg, 1154915.3.2077.peg, 1154915.3.1817_7.peg, 1154915.3.1120.peg, SAG0324_RS117015, 1154915.3.1730_15.peg, 1154915.3.1119.peg

Subsystem: CoA synthesis